One subsystem of 1311.983 (emmamglass/PATHGENN), a genome-scale metabolic model of Streptococcus agalactiae: 17 reactions and 21 genes.
The model file names no subsystems; reactions are grouped by the subsystem or pathway that their identifiers have in BiGG, VMH, KEGG or MetaCyc, so a group may be only a fragment of its pathway.
Identifiers like gtn:GTNG_2272 are KEGG genes, often of other species, which seem to stand in for this genome's matching genes.

1. R09800, EC 3.5.4.44
   Ectoine + H2O <-> (2S)-2-acetamido-4-aminobutanoate  (cytosol)
   Genes: gtn:GTNG_2272 or rel:REMIM1_PC00118 or vil:CFK37_11340

2. Phosphoglycerate Dehydrogenase, EC 1.1.1.95
   NAD + 3-Phosphoglycerate <-> 3-Phosphonooxypyruvate + NADH + H+  (cytosol)
   Genes: sagm:BSA_16320

3. 3Php Transaminase, EC 2.6.1.52
   2-Oxoglutarate + phosphoserine <-> L-Glutamate + 3-Phosphonooxypyruvate  (cytosol)
   Genes: sagm:BSA_16340

4. Aspartate Kinase, EC 2.7.2.4
   ATP + L-Aspartate <-> ADP + 4-Phospho-L-aspartate  (cytosol)
   Genes: sag:SAG0339

5. Aspartate-Semialdehyde Dehydrogenase, EC 1.2.1.11
   4-Phospho-L-aspartate + NADPH + H+ <-> L-Aspartate4-semialdehyde + NADP + Phosphate  (cytosol)
   Genes: sagm:BSA_11250 or kci:CKCE_0405

6. Homoserine Dehydrogenase, EC 1.1.1.3
   NAD + L-Homoserine <-> NADH + H+ + L-Aspartate4-semialdehyde  (cytosol)
   Genes: sagm:BSA_11890

7. Homoserine Dehydrogenase, EC 1.1.1.3
   NADP + L-Homoserine <-> NADPH + H+ + L-Aspartate4-semialdehyde  (cytosol)
   Genes: sagm:BSA_11890

8. ATP:L-homoserine O-phosphotransferase, EC 2.7.1.39
   L-Homoserine + ATP -> ADP + H+ + O-Phospho-L-homoserine  (cytosol)
   Genes: sagl:GBS222_0950

9. O-Phospho-L-homoserine phospho-lyase (adding water), EC 4.2.3.1, 4.2.99.2
   O-Phospho-L-homoserine + H2O -> L-Threonine + Phosphate  (cytosol)
   Genes: sagm:BSA_880

10. Threonine Aldolase, EC 4.1.2.5
   L-Threonine <-> Glycine + Acetaldehyde  (cytosol)
   Genes: sag:SAG1756

11. 5,10-Methylenetetrahydrofolate:glycine hydroxymethyltransferase, EC 2.1.2.1
   Tetrahydrofolate + L-Serine <-> 5-10-Methylenetetrahydrofolate + H2O + Glycine  (cytosol)
   Genes: sagm:BSA_11440

12. Rxn0-5234.M.Chlamyexp.L-Allo-Threonine, EC 4.1.2.48, 4.1.2.49, 4.1.2.5
   L-Allothreonine <-> Glycine + Acetaldehyde  (cytosol)
   Genes: sag:SAG1756

13. S-Aminomethyldihydrolipoylprotein:(6S)-Tetrahydrofolate Aminomethyltransferase (Ammonia-Forming), EC 2.1.2.10
   S-Aminomethyldihydrolipoylprotein + Tetrahydrofolate <-> NH3 + 5-10-Methylenetetrahydrofolate + Dihydrolipolprotein  (cytosol)
   Genes: led:BBK82_43710

14. dihydrolipoylprotein:NAD+ oxidoreductase, EC 1.8.1.4
   Dihydrolipolprotein + NAD <-> Lipoylprotein + NADH + H+  (cytosol)
   Genes: sag:SAG0881 or ckn:Calkro_1927

15. L-O-Phosphoserine phosphohydrolase, EC 3.1.3.3
   phosphoserine + H2O -> Phosphate + L-Serine  (cytosol)
   Genes: sag:SAG0625 or pdc:CDIF630_02014

16. L-Serine Ammonia-Lyase, EC 4.2.1.13, 4.3.1.17, 4.3.1.19
   L-Serine -> NH3 + Pyruvate  (cytosol)
   Genes: sagm:BSA_21580 or sag:SAG2145

17. D-Glycerate Dehydrogenase, EC 1.1.1.26, 1.1.1.29, 1.1.1.81
   NAD + Glycerate <-> Hydroxypyruvate + NADH + H+  (cytosol)
   Genes: sags:SaSA20_1514

Genes: sagm:BSA_11250, kci:CKCE_0405, gtn:GTNG_2272, rel:REMIM1_PC00118, vil:CFK37_11340, sagm:BSA_16320, sagm:BSA_11440, sag:SAG0881, ckn:Calkro_1927, sagm:BSA_880, sag:SAG0339, sagl:GBS222_0950, sag:SAG0625, pdc:CDIF630_02014, sags:SaSA20_1514, sagm:BSA_21580, sag:SAG2145, led:BBK82_43710, sag:SAG1756, sagm:BSA_11890, sagm:BSA_16340

Subsystem: Glycine, serine and threonine metabolism